Lysine metabolism in an organism or community that the file does not name
Subsystem of Pseudomonas_E_yamanorum_MAG_01_testmultiplegenomes (TheMEMOLab/SalmonMicrobialGenomeAtlas_SMGA), a genome-scale metabolic model of an organism or community that the file does not name. It holds 9 reactions and 11 genes.

- L-Aspartate 4-semialdehyde + Pyruvate -> 2,3-Dihydrodipicolinate + 2 H2O + H+ in the cytosol. dihydrodipicolinate synthase, encoded by Pseudomonas_E_yamanorum_MAG_01__testmultiplegenomes.RAST.CDS.1424 or Pseudomonas_E_yamanorum_MAG_01__testmultiplegenomes.RAST.CDS.1968.
- L-2-Amino-6-oxopimelate -> H2O + H+ + 2,3,4,5-Tetrahydrodipicolinate in the cytosol. L-2-Amino-6-oxopimelate conversion to 2,3,4,5-Tetrahydrodipicolinate (spontaneous), no gene assigned.
- H2O + Succinyl-CoA + 2,3,4,5-Tetrahydrodipicolinate -> CoA + N-Succinyl-2-L-amino-6-oxoheptanedioate in the cytosol. tetrahydrodipicolinate succinylase (EC 2.3.1.117), encoded by Pseudomonas_E_yamanorum_MAG_01__testmultiplegenomes.RAST.CDS.1880.
- 2-Oxoglutarate + N-Succinyl-LL-2,6-diaminoheptanedioate <-> L-glutamate + N-Succinyl-2-L-amino-6-oxoheptanedioate in the cytosol. succinyldiaminopimelate transaminase (EC 2.6.1.17), encoded by Pseudomonas_E_yamanorum_MAG_01__testmultiplegenomes.RAST.CDS.1883.
- L-pipecolic acid + O2 -> Hydrogen peroxide + H+ + 1-piperideine-6-carboxylate in the cytosol. L-pipecolate oxidase (1.5.3.7), encoded by Pseudomonas_E_yamanorum_MAG_01__testmultiplegenomes.RAST.CDS.1790.
- H2O + N-Succinyl-LL-2,6-diaminoheptanedioate -> LL-2,6-Diaminoheptanedioate + Succinate in the cytosol. succinyl-diaminopimelate desuccinylase (EC 3.5.1.18), encoded by Pseudomonas_E_yamanorum_MAG_01__testmultiplegenomes.RAST.CDS.3356 or Pseudomonas_E_yamanorum_MAG_01__testmultiplegenomes.RAST.CDS.566.
- LL-2,6-Diaminoheptanedioate <-> meso-2,6-Diaminoheptanedioate in the cytosol. diaminopimelate epimerase (EC 5.1.1.7), encoded by Pseudomonas_E_yamanorum_MAG_01__testmultiplegenomes.RAST.CDS.3307 or Pseudomonas_E_yamanorum_MAG_01__testmultiplegenomes.RAST.CDS.457.
- meso-2,6-Diaminoheptanedioate + H+ -> CO2 + L-lysine in the cytosol. diaminopimelate decarboxylase (EC 4.1.1.20), encoded by Pseudomonas_E_yamanorum_MAG_01__testmultiplegenomes.RAST.CDS.3308.
- H+ + L-lysine -> 1,5-Diaminopentane + CO2 in the cytosol. lysine decarboxylase (EC 4.1.1.18), encoded by Pseudomonas_E_yamanorum_MAG_01__testmultiplegenomes.RAST.CDS.34.